One subsystem of P2_G9 (Mvgnu/glyclact), a genome-scale metabolic model of an organism or community that the file does not name: 8 reactions and 3 genes.
The model file names no subsystems; reactions are grouped by the subsystem or pathway that their identifiers have in BiGG, VMH, KEGG or MetaCyc, so a group may be only a fragment of its pathway.

1. Coniferyl alcohol dehydrogenase
   Coniferol + Nicotinamide adenine dinucleotide → Coniferyl aldehyde + H+ + Nicotinamide adenine dinucleotide - reduced  (cytosol)
   Genes: KEHDBFFF_00915

2. Coniferyl aldehyde dehydrogenase, EC 1.2.1.68
   Coniferyl aldehyde + H2O + Nicotinamide adenine dinucleotide → Ferulate + 2 H+ + Nicotinamide adenine dinucleotide - reduced  (cytosol)
   Genes: KEHDBFFF_03592

3. 3-oxoadipate enol-lactone hydrolase, EC 3.1.1.24
   5-Oxo-4,5-dihydrofuran-2-acetate + H2O → 3-Oxoadipate + H+  (cytosol)
   Genes: KEHDBFFF_03146

4. 3-oxoadipate CoA-transferase, EC 2.8.3.6
   3-Oxoadipate + Succinyl-CoA → 3-Oxoadipyl-CoA + Succinate  (cytosol)

5. VanillinNAD oxidoreductase, EC 1.2.1.67
   H2O + Nicotinamide adenine dinucleotide + Vanillin → 2 H+ + Nicotinamide adenine dinucleotide - reduced + Vanillate  (cytosol)

6. Vanillateoxygen oxidoreductase  demethylating, EC 1.14.13.82
   H+ + Nicotinamide adenine dinucleotide - reduced + O2 + Vanillate → 3,4-Dihydroxybenzoate + Formaldehyde + H2O + Nicotinamide adenine dinucleotide  (cytosol)

7. Protocatechuate 3 4 dioxygenase, EC 1.13.11.3
   3,4-Dihydroxybenzoate + O2 → Cis,cis-Butadiene-1,2,4-tricarboxylate + 2 H+  (cytosol)

8. 3 carboxy cis cis muconate cycloisomerase, EC 5.5.1.2
   Cis,cis-Butadiene-1,2,4-tricarboxylate + H+ → 4-Carboxymuconolactone  (cytosol)

Subsystem: Aromatic Compounds Degradation, B Ketoadipate pathway